iML1515_TGECKO (SchubertP/DeleteriousGenes): Reactions with no subsystem (part 7 of 33)
Organism: Escherichia coli str. K-12 substr. MG1655
7020 reactions and 1496 genes.

446. transformed Gibbs energy of reaction for ARGSS
   ∆rG' for R_ARGSS <-> ∆rG' forward coupling for R_ARGSS  (cytosol)

447. reverse use variable for AGPR
   1000 flux reverse coupling for R_AGPR -> 1000 ∆rG' reverse coupling for R_AGPR + simultaneous use for R_AGPR  (cytosol)

448. transformed Gibbs energy of reaction for AGPR
   ∆rG' for R_AGPR + ∆rG' reverse coupling for R_AGPR <-> ∆rG' forward coupling for R_AGPR  (cytosol)

449. forward use variable for AGPR
   1000 flux forward coupling for R_AGPR -> 1000 ∆rG' forward coupling for R_AGPR + simultaneous use for R_AGPR  (cytosol)

450. forward use variable for SPMS
   1000 flux forward coupling for R_SPMS -> 1000 ∆rG' forward coupling for R_SPMS  (cytosol)

451. transformed Gibbs energy of reaction for SPMS
   ∆rG' for R_SPMS <-> ∆rG' forward coupling for R_SPMS  (cytosol)

452. reverse use variable for G1SAT
   1000 flux reverse coupling for R_G1SAT -> 1000 ∆rG' reverse coupling for R_G1SAT + simultaneous use for R_G1SAT  (cytosol)

453. transformed Gibbs energy of reaction for G1SAT
   ∆rG' for R_G1SAT + ∆rG' reverse coupling for R_G1SAT <-> ∆rG' forward coupling for R_G1SAT  (cytosol)

454. forward use variable for G1SAT
   1000 flux forward coupling for R_G1SAT -> 1000 ∆rG' forward coupling for R_G1SAT + simultaneous use for R_G1SAT  (cytosol)

455. forward use variable for KDOCT2
   1000 flux forward coupling for R_KDOCT2 -> 1000 ∆rG' forward coupling for R_KDOCT2  (cytosol)

456. transformed Gibbs energy of reaction for KDOCT2
   ∆rG' for R_KDOCT2 <-> ∆rG' forward coupling for R_KDOCT2  (cytosol)

457. reverse use variable for ECOAH3
   1000 flux reverse coupling for R_ECOAH3 -> 1000 ∆rG' reverse coupling for R_ECOAH3 + simultaneous use for R_ECOAH3  (cytosol)

458. transformed Gibbs energy of reaction for ECOAH3
   ∆rG' for R_ECOAH3 + ∆rG' reverse coupling for R_ECOAH3 <-> ∆rG' forward coupling for R_ECOAH3  (cytosol)

459. forward use variable for ECOAH3
   1000 flux forward coupling for R_ECOAH3 -> 1000 ∆rG' forward coupling for R_ECOAH3 + simultaneous use for R_ECOAH3  (cytosol)

460. reverse use variable for UGLT
   1000 flux reverse coupling for R_UGLT -> 1000 ∆rG' reverse coupling for R_UGLT + simultaneous use for R_UGLT  (cytosol)

461. transformed Gibbs energy of reaction for UGLT
   ∆rG' for R_UGLT + ∆rG' reverse coupling for R_UGLT <-> ∆rG' forward coupling for R_UGLT  (cytosol)

462. forward use variable for UGLT
   1000 flux forward coupling for R_UGLT -> 1000 ∆rG' forward coupling for R_UGLT + simultaneous use for R_UGLT  (cytosol)

463. forward use variable for DXPS
   1000 flux forward coupling for R_DXPS -> 1000 ∆rG' forward coupling for R_DXPS  (cytosol)

464. transformed Gibbs energy of reaction for DXPS
   ∆rG' for R_DXPS <-> ∆rG' forward coupling for R_DXPS  (cytosol)

465. forward use variable for OAADC
   1000 flux forward coupling for R_OAADC -> 1000 ∆rG' forward coupling for R_OAADC  (cytosol)

466. transformed Gibbs energy of reaction for OAADC
   ∆rG' for R_OAADC <-> ∆rG' forward coupling for R_OAADC  (cytosol)

467. forward use variable for MNNH
   1000 flux forward coupling for R_MNNH -> 1000 ∆rG' forward coupling for R_MNNH  (cytosol)

468. transformed Gibbs energy of reaction for MNNH
   ∆rG' for R_MNNH <-> ∆rG' forward coupling for R_MNNH  (cytosol)

469. forward use variable for CDPMEK
   1000 flux forward coupling for R_CDPMEK -> 1000 ∆rG' forward coupling for R_CDPMEK  (cytosol)

470. transformed Gibbs energy of reaction for CDPMEK
   ∆rG' for R_CDPMEK <-> ∆rG' forward coupling for R_CDPMEK  (cytosol)

471. forward use variable for ALTRH
   1000 flux forward coupling for R_ALTRH -> 1000 ∆rG' forward coupling for R_ALTRH  (cytosol)

472. transformed Gibbs energy of reaction for ALTRH
   ∆rG' for R_ALTRH <-> ∆rG' forward coupling for R_ALTRH  (cytosol)

473. forward use variable for MECDPS
   1000 flux forward coupling for R_MECDPS -> 1000 ∆rG' forward coupling for R_MECDPS  (cytosol)

474. transformed Gibbs energy of reaction for MECDPS
   ∆rG' for R_MECDPS <-> ∆rG' forward coupling for R_MECDPS  (cytosol)

475. reverse use variable for GUI1
   1000 flux reverse coupling for R_GUI1 -> 1000 ∆rG' reverse coupling for R_GUI1 + simultaneous use for R_GUI1  (cytosol)

476. transformed Gibbs energy of reaction for GUI1
   ∆rG' for R_GUI1 + ∆rG' reverse coupling for R_GUI1 <-> ∆rG' forward coupling for R_GUI1  (cytosol)

477. forward use variable for GUI1
   1000 flux forward coupling for R_GUI1 -> 1000 ∆rG' forward coupling for R_GUI1 + simultaneous use for R_GUI1  (cytosol)

478. reverse use variable for PGAMT
   1000 flux reverse coupling for R_PGAMT -> 1000 ∆rG' reverse coupling for R_PGAMT + simultaneous use for R_PGAMT  (cytosol)

479. transformed Gibbs energy of reaction for PGAMT
   ∆rG' for R_PGAMT + ∆rG' reverse coupling for R_PGAMT <-> ∆rG' forward coupling for R_PGAMT  (cytosol)

480. forward use variable for PGAMT
   1000 flux forward coupling for R_PGAMT -> 1000 ∆rG' forward coupling for R_PGAMT + simultaneous use for R_PGAMT  (cytosol)

481. forward use variable for DDGLK
   1000 flux forward coupling for R_DDGLK -> 1000 ∆rG' forward coupling for R_DDGLK  (cytosol)

482. transformed Gibbs energy of reaction for DDGLK
   ∆rG' for R_DDGLK <-> ∆rG' forward coupling for R_DDGLK  (cytosol)

483. reverse use variable for XYLI2
   1000 flux reverse coupling for R_XYLI2 -> 1000 ∆rG' reverse coupling for R_XYLI2 + simultaneous use for R_XYLI2  (cytosol)

484. transformed Gibbs energy of reaction for XYLI2
   ∆rG' for R_XYLI2 + ∆rG' reverse coupling for R_XYLI2 <-> ∆rG' forward coupling for R_XYLI2  (cytosol)

485. forward use variable for XYLI2
   1000 flux forward coupling for R_XYLI2 -> 1000 ∆rG' forward coupling for R_XYLI2 + simultaneous use for R_XYLI2  (cytosol)

486. reverse use variable for PMANM
   1000 flux reverse coupling for R_PMANM -> 1000 ∆rG' reverse coupling for R_PMANM + simultaneous use for R_PMANM  (cytosol)

487. transformed Gibbs energy of reaction for PMANM
   ∆rG' for R_PMANM + ∆rG' reverse coupling for R_PMANM <-> ∆rG' forward coupling for R_PMANM  (cytosol)

488. forward use variable for PMANM
   1000 flux forward coupling for R_PMANM -> 1000 ∆rG' forward coupling for R_PMANM + simultaneous use for R_PMANM  (cytosol)

489. forward use variable for ICL
   1000 flux forward coupling for R_ICL -> 1000 ∆rG' forward coupling for R_ICL  (cytosol)

490. transformed Gibbs energy of reaction for ICL
   ∆rG' for R_ICL <-> ∆rG' forward coupling for R_ICL  (cytosol)

491. forward use variable for UAGDP
   1000 flux forward coupling for R_UAGDP -> 1000 ∆rG' forward coupling for R_UAGDP  (cytosol)

492. transformed Gibbs energy of reaction for UAGDP
   ∆rG' for R_UAGDP <-> ∆rG' forward coupling for R_UAGDP  (cytosol)

493. forward use variable for UAGCVT
   1000 flux forward coupling for R_UAGCVT -> 1000 ∆rG' forward coupling for R_UAGCVT  (cytosol)

494. transformed Gibbs energy of reaction for UAGCVT
   ∆rG' for R_UAGCVT <-> ∆rG' forward coupling for R_UAGCVT  (cytosol)

495. reverse use variable for GLUR
   1000 flux reverse coupling for R_GLUR -> 1000 ∆rG' reverse coupling for R_GLUR + simultaneous use for R_GLUR  (cytosol)

496. transformed Gibbs energy of reaction for GLUR
   ∆rG' for R_GLUR + ∆rG' reverse coupling for R_GLUR <-> ∆rG' forward coupling for R_GLUR  (cytosol)

497. forward use variable for GLUR
   1000 flux forward coupling for R_GLUR -> 1000 ∆rG' forward coupling for R_GLUR + simultaneous use for R_GLUR  (cytosol)

498. reverse use variable for UAG2E
   1000 flux reverse coupling for R_UAG2E -> 1000 ∆rG' reverse coupling for R_UAG2E + simultaneous use for R_UAG2E  (cytosol)

499. transformed Gibbs energy of reaction for UAG2E
   ∆rG' for R_UAG2E + ∆rG' reverse coupling for R_UAG2E <-> ∆rG' forward coupling for R_UAG2E  (cytosol)

500. forward use variable for UAG2E
   1000 flux forward coupling for R_UAG2E -> 1000 ∆rG' forward coupling for R_UAG2E + simultaneous use for R_UAG2E  (cytosol)

501. forward use variable for GLYCL
   1000 flux forward coupling for R_GLYCL -> 1000 ∆rG' forward coupling for R_GLYCL  (cytosol)

502. transformed Gibbs energy of reaction for GLYCL
   ∆rG' for R_GLYCL <-> ∆rG' forward coupling for R_GLYCL  (cytosol)

503. forward use variable for CMPN
   1000 flux forward coupling for R_CMPN -> 1000 ∆rG' forward coupling for R_CMPN  (cytosol)

504. transformed Gibbs energy of reaction for CMPN
   ∆rG' for R_CMPN <-> ∆rG' forward coupling for R_CMPN  (cytosol)

505. forward use variable for NNDPR
   1000 flux forward coupling for R_NNDPR -> 1000 ∆rG' forward coupling for R_NNDPR  (cytosol)

506. transformed Gibbs energy of reaction for NNDPR
   ∆rG' for R_NNDPR <-> ∆rG' forward coupling for R_NNDPR  (cytosol)

507. forward use variable for HCYSMT
   1000 flux forward coupling for R_HCYSMT -> 1000 ∆rG' forward coupling for R_HCYSMT  (cytosol)

508. transformed Gibbs energy of reaction for HCYSMT
   ∆rG' for R_HCYSMT <-> ∆rG' forward coupling for R_HCYSMT  (cytosol)

509. forward use variable for DMQMT
   1000 flux forward coupling for R_DMQMT -> 1000 ∆rG' forward coupling for R_DMQMT  (cytosol)

510. transformed Gibbs energy of reaction for DMQMT
   ∆rG' for R_DMQMT <-> ∆rG' forward coupling for R_DMQMT  (cytosol)

511. reverse use variable for UDPG4E
   1000 flux reverse coupling for R_UDPG4E -> 1000 ∆rG' reverse coupling for R_UDPG4E + simultaneous use for R_UDPG4E  (cytosol)

512. transformed Gibbs energy of reaction for UDPG4E
   ∆rG' for R_UDPG4E + ∆rG' reverse coupling for R_UDPG4E <-> ∆rG' forward coupling for R_UDPG4E  (cytosol)

513. forward use variable for UDPG4E
   1000 flux forward coupling for R_UDPG4E -> 1000 ∆rG' forward coupling for R_UDPG4E + simultaneous use for R_UDPG4E  (cytosol)

514. forward use variable for LACZ
   1000 flux forward coupling for R_LACZ -> 1000 ∆rG' forward coupling for R_LACZ  (cytosol)

515. transformed Gibbs energy of reaction for LACZ
   ∆rG' for R_LACZ <-> ∆rG' forward coupling for R_LACZ  (cytosol)

516. forward use variable for TRE6PH
   1000 flux forward coupling for R_TRE6PH -> 1000 ∆rG' forward coupling for R_TRE6PH  (cytosol)

517. transformed Gibbs energy of reaction for TRE6PH
   ∆rG' for R_TRE6PH <-> ∆rG' forward coupling for R_TRE6PH  (cytosol)

518. reverse use variable for XYLI1
   1000 flux reverse coupling for R_XYLI1 -> 1000 ∆rG' reverse coupling for R_XYLI1 + simultaneous use for R_XYLI1  (cytosol)

519. transformed Gibbs energy of reaction for XYLI1
   ∆rG' for R_XYLI1 + ∆rG' reverse coupling for R_XYLI1 <-> ∆rG' forward coupling for R_XYLI1  (cytosol)

520. forward use variable for XYLI1
   1000 flux forward coupling for R_XYLI1 -> 1000 ∆rG' forward coupling for R_XYLI1 + simultaneous use for R_XYLI1  (cytosol)

521. forward use variable for PPC
   1000 flux forward coupling for R_PPC -> 1000 ∆rG' forward coupling for R_PPC  (cytosol)

522. transformed Gibbs energy of reaction for PPC
   ∆rG' for R_PPC <-> ∆rG' forward coupling for R_PPC  (cytosol)

523. forward use variable for ICHORS_copy1
   1000 flux forward coupling for R_ICHORS_copy1 -> 1000 ∆rG' forward coupling for R_ICHORS_copy1  (cytosol)

524. transformed Gibbs energy of reaction for ICHORS_copy1
   ∆rG' for R_ICHORS_copy1 <-> ∆rG' forward coupling for R_ICHORS_copy1  (cytosol)

525. forward use variable for ALDD4
   1000 flux forward coupling for R_ALDD4 -> 1000 ∆rG' forward coupling for R_ALDD4  (cytosol)

526. transformed Gibbs energy of reaction for ALDD4
   ∆rG' for R_ALDD4 <-> ∆rG' forward coupling for R_ALDD4  (cytosol)

527. reverse use variable for HACD4
   1000 flux reverse coupling for R_HACD4 -> 1000 ∆rG' reverse coupling for R_HACD4 + simultaneous use for R_HACD4  (cytosol)

528. transformed Gibbs energy of reaction for HACD4
   ∆rG' for R_HACD4 + ∆rG' reverse coupling for R_HACD4 <-> ∆rG' forward coupling for R_HACD4  (cytosol)

529. forward use variable for HACD4
   1000 flux forward coupling for R_HACD4 -> 1000 ∆rG' forward coupling for R_HACD4 + simultaneous use for R_HACD4  (cytosol)

530. forward use variable for G3PT
   1000 flux forward coupling for R_G3PT -> 1000 ∆rG' forward coupling for R_G3PT  (cytosol)

531. transformed Gibbs energy of reaction for G3PT
   ∆rG' for R_G3PT <-> ∆rG' forward coupling for R_G3PT  (cytosol)

532. forward use variable for CINNDO
   1000 flux forward coupling for R_CINNDO -> 1000 ∆rG' forward coupling for R_CINNDO  (cytosol)

533. transformed Gibbs energy of reaction for CINNDO
   ∆rG' for R_CINNDO <-> ∆rG' forward coupling for R_CINNDO  (cytosol)

534. forward use variable for DHPPD
   1000 flux forward coupling for R_DHPPD -> 1000 ∆rG' forward coupling for R_DHPPD  (cytosol)

535. transformed Gibbs energy of reaction for DHPPD
   ∆rG' for R_DHPPD <-> ∆rG' forward coupling for R_DHPPD  (cytosol)

536. reverse use variable for HACD5
   1000 flux reverse coupling for R_HACD5 -> 1000 ∆rG' reverse coupling for R_HACD5 + simultaneous use for R_HACD5  (cytosol)

537. transformed Gibbs energy of reaction for HACD5
   ∆rG' for R_HACD5 + ∆rG' reverse coupling for R_HACD5 <-> ∆rG' forward coupling for R_HACD5  (cytosol)

538. forward use variable for HACD5
   1000 flux forward coupling for R_HACD5 -> 1000 ∆rG' forward coupling for R_HACD5 + simultaneous use for R_HACD5  (cytosol)

539. forward use variable for DHCIND
   1000 flux forward coupling for R_DHCIND -> 1000 ∆rG' forward coupling for R_DHCIND  (cytosol)

540. transformed Gibbs energy of reaction for DHCIND
   ∆rG' for R_DHCIND <-> ∆rG' forward coupling for R_DHCIND  (cytosol)

541. reverse use variable for HACD7
   1000 flux reverse coupling for R_HACD7 -> 1000 ∆rG' reverse coupling for R_HACD7 + simultaneous use for R_HACD7  (cytosol)

542. transformed Gibbs energy of reaction for HACD7
   ∆rG' for R_HACD7 + ∆rG' reverse coupling for R_HACD7 <-> ∆rG' forward coupling for R_HACD7  (cytosol)

543. forward use variable for HACD7
   1000 flux forward coupling for R_HACD7 -> 1000 ∆rG' forward coupling for R_HACD7 + simultaneous use for R_HACD7  (cytosol)

544. forward use variable for CITL
   1000 flux forward coupling for R_CITL -> 1000 ∆rG' forward coupling for R_CITL  (cytosol)

545. transformed Gibbs energy of reaction for CITL
   ∆rG' for R_CITL <-> ∆rG' forward coupling for R_CITL  (cytosol)

546. forward use variable for GOFUCR
   1000 flux forward coupling for R_GOFUCR -> 1000 ∆rG' forward coupling for R_GOFUCR  (cytosol)

547. transformed Gibbs energy of reaction for GOFUCR
   ∆rG' for R_GOFUCR <-> ∆rG' forward coupling for R_GOFUCR  (cytosol)

548. forward use variable for PYDXK
   1000 flux forward coupling for R_PYDXK -> 1000 ∆rG' forward coupling for R_PYDXK  (cytosol)

549. transformed Gibbs energy of reaction for PYDXK
   ∆rG' for R_PYDXK <-> ∆rG' forward coupling for R_PYDXK  (cytosol)

550. forward use variable for DNMPPA
   1000 flux forward coupling for R_DNMPPA -> 1000 ∆rG' forward coupling for R_DNMPPA  (cytosol)

551. transformed Gibbs energy of reaction for DNMPPA
   ∆rG' for R_DNMPPA <-> ∆rG' forward coupling for R_DNMPPA  (cytosol)

552. forward use variable for HPPK2
   1000 flux forward coupling for R_HPPK2 -> 1000 ∆rG' forward coupling for R_HPPK2  (cytosol)

553. transformed Gibbs energy of reaction for HPPK2
   ∆rG' for R_HPPK2 <-> ∆rG' forward coupling for R_HPPK2  (cytosol)

554. forward use variable for PTPATi
   1000 flux forward coupling for R_PTPATi -> 1000 ∆rG' forward coupling for R_PTPATi  (cytosol)

555. transformed Gibbs energy of reaction for PTPATi
   ∆rG' for R_PTPATi <-> ∆rG' forward coupling for R_PTPATi  (cytosol)

556. forward use variable for HEX7
   1000 flux forward coupling for R_HEX7 -> 1000 ∆rG' forward coupling for R_HEX7  (cytosol)

557. transformed Gibbs energy of reaction for HEX7
   ∆rG' for R_HEX7 <-> ∆rG' forward coupling for R_HEX7  (cytosol)

558. forward use variable for DXPRIi
   1000 flux forward coupling for R_DXPRIi -> 1000 ∆rG' forward coupling for R_DXPRIi  (cytosol)

559. transformed Gibbs energy of reaction for DXPRIi
   ∆rG' for R_DXPRIi <-> ∆rG' forward coupling for R_DXPRIi  (cytosol)

560. forward use variable for URIC
   1000 flux forward coupling for R_URIC -> 1000 ∆rG' forward coupling for R_URIC  (cytosol)

561. transformed Gibbs energy of reaction for URIC
   ∆rG' for R_URIC <-> ∆rG' forward coupling for R_URIC  (cytosol)

562. forward use variable for SADT2
   1000 flux forward coupling for R_SADT2 -> 1000 ∆rG' forward coupling for R_SADT2  (cytosol)

563. transformed Gibbs energy of reaction for SADT2
   ∆rG' for R_SADT2 <-> ∆rG' forward coupling for R_SADT2  (cytosol)

564. forward use variable for OPHBDC
   1000 flux forward coupling for R_OPHBDC -> 1000 ∆rG' forward coupling for R_OPHBDC  (cytosol)

565. transformed Gibbs energy of reaction for OPHBDC
   ∆rG' for R_OPHBDC <-> ∆rG' forward coupling for R_OPHBDC  (cytosol)

566. forward use variable for OHPHM
   1000 flux forward coupling for R_OHPHM -> 1000 ∆rG' forward coupling for R_OHPHM  (cytosol)

567. transformed Gibbs energy of reaction for OHPHM
   ∆rG' for R_OHPHM <-> ∆rG' forward coupling for R_OHPHM  (cytosol)

568. reverse use variable for GHMT2r
   1000 flux reverse coupling for R_GHMT2r -> 1000 ∆rG' reverse coupling for R_GHMT2r + simultaneous use for R_GHMT2r  (cytosol)

569. transformed Gibbs energy of reaction for GHMT2r
   ∆rG' for R_GHMT2r + ∆rG' reverse coupling for R_GHMT2r <-> ∆rG' forward coupling for R_GHMT2r  (cytosol)

570. forward use variable for GHMT2r
   1000 flux forward coupling for R_GHMT2r -> 1000 ∆rG' forward coupling for R_GHMT2r + simultaneous use for R_GHMT2r  (cytosol)

571. forward use variable for DHORD2
   1000 flux forward coupling for R_DHORD2 -> 1000 ∆rG' forward coupling for R_DHORD2  (cytosol)

572. transformed Gibbs energy of reaction for DHORD2
   ∆rG' for R_DHORD2 <-> ∆rG' forward coupling for R_DHORD2  (cytosol)

573. reverse use variable for LCARS
   1000 flux reverse coupling for R_LCARS -> 1000 ∆rG' reverse coupling for R_LCARS + simultaneous use for R_LCARS  (cytosol)

574. transformed Gibbs energy of reaction for LCARS
   ∆rG' for R_LCARS + ∆rG' reverse coupling for R_LCARS <-> ∆rG' forward coupling for R_LCARS  (cytosol)

575. forward use variable for LCARS
   1000 flux forward coupling for R_LCARS -> 1000 ∆rG' forward coupling for R_LCARS + simultaneous use for R_LCARS  (cytosol)

576. reverse use variable for ALCD19
   1000 flux reverse coupling for R_ALCD19 -> 1000 ∆rG' reverse coupling for R_ALCD19 + simultaneous use for R_ALCD19  (cytosol)

577. transformed Gibbs energy of reaction for ALCD19
   ∆rG' for R_ALCD19 + ∆rG' reverse coupling for R_ALCD19 <-> ∆rG' forward coupling for R_ALCD19  (cytosol)

578. forward use variable for ALCD19
   1000 flux forward coupling for R_ALCD19 -> 1000 ∆rG' forward coupling for R_ALCD19 + simultaneous use for R_ALCD19  (cytosol)

579. reverse use variable for RMPA
   1000 flux reverse coupling for R_RMPA -> 1000 ∆rG' reverse coupling for R_RMPA + simultaneous use for R_RMPA  (cytosol)

580. transformed Gibbs energy of reaction for RMPA
   ∆rG' for R_RMPA + ∆rG' reverse coupling for R_RMPA <-> ∆rG' forward coupling for R_RMPA  (cytosol)

581. forward use variable for RMPA
   1000 flux forward coupling for R_RMPA -> 1000 ∆rG' forward coupling for R_RMPA + simultaneous use for R_RMPA  (cytosol)

582. reverse use variable for SBTPD
   1000 flux reverse coupling for R_SBTPD -> 1000 ∆rG' reverse coupling for R_SBTPD + simultaneous use for R_SBTPD  (cytosol)

583. transformed Gibbs energy of reaction for SBTPD
   ∆rG' for R_SBTPD + ∆rG' reverse coupling for R_SBTPD <-> ∆rG' forward coupling for R_SBTPD  (cytosol)

584. forward use variable for SBTPD
   1000 flux forward coupling for R_SBTPD -> 1000 ∆rG' forward coupling for R_SBTPD + simultaneous use for R_SBTPD  (cytosol)

585. forward use variable for PFK_2
   1000 flux forward coupling for R_PFK_2 -> 1000 ∆rG' forward coupling for R_PFK_2  (cytosol)

586. transformed Gibbs energy of reaction for PFK_2
   ∆rG' for R_PFK_2 <-> ∆rG' forward coupling for R_PFK_2  (cytosol)

587. reverse use variable for GLTPD
   1000 flux reverse coupling for R_GLTPD -> 1000 ∆rG' reverse coupling for R_GLTPD + simultaneous use for R_GLTPD  (cytosol)

588. transformed Gibbs energy of reaction for GLTPD
   ∆rG' for R_GLTPD + ∆rG' reverse coupling for R_GLTPD <-> ∆rG' forward coupling for R_GLTPD  (cytosol)

589. forward use variable for GLTPD
   1000 flux forward coupling for R_GLTPD -> 1000 ∆rG' forward coupling for R_GLTPD + simultaneous use for R_GLTPD  (cytosol)

590. forward use variable for ACACCT
   1000 flux forward coupling for R_ACACCT -> 1000 ∆rG' forward coupling for R_ACACCT  (cytosol)

591. transformed Gibbs energy of reaction for ACACCT
   ∆rG' for R_ACACCT <-> ∆rG' forward coupling for R_ACACCT  (cytosol)

592. forward use variable for SDPDS
   1000 flux forward coupling for R_SDPDS -> 1000 ∆rG' forward coupling for R_SDPDS  (cytosol)

593. transformed Gibbs energy of reaction for SDPDS
   ∆rG' for R_SDPDS <-> ∆rG' forward coupling for R_SDPDS  (cytosol)

594. forward use variable for BUTCT
   1000 flux forward coupling for R_BUTCT -> 1000 ∆rG' forward coupling for R_BUTCT  (cytosol)

595. transformed Gibbs energy of reaction for BUTCT
   ∆rG' for R_BUTCT <-> ∆rG' forward coupling for R_BUTCT  (cytosol)

596. reverse use variable for TGBPA
   1000 flux reverse coupling for R_TGBPA -> 1000 ∆rG' reverse coupling for R_TGBPA + simultaneous use for R_TGBPA  (cytosol)

597. transformed Gibbs energy of reaction for TGBPA
   ∆rG' for R_TGBPA + ∆rG' reverse coupling for R_TGBPA <-> ∆rG' forward coupling for R_TGBPA  (cytosol)

598. forward use variable for TGBPA
   1000 flux forward coupling for R_TGBPA -> 1000 ∆rG' forward coupling for R_TGBPA + simultaneous use for R_TGBPA  (cytosol)

599. reverse use variable for MANAO
   1000 flux reverse coupling for R_MANAO -> 1000 ∆rG' reverse coupling for R_MANAO + simultaneous use for R_MANAO  (cytosol)

600. transformed Gibbs energy of reaction for MANAO
   ∆rG' for R_MANAO + ∆rG' reverse coupling for R_MANAO <-> ∆rG' forward coupling for R_MANAO  (cytosol)

601. forward use variable for MANAO
   1000 flux forward coupling for R_MANAO -> 1000 ∆rG' forward coupling for R_MANAO + simultaneous use for R_MANAO  (cytosol)

602. reverse use variable for TAGURr
   1000 flux reverse coupling for R_TAGURr -> 1000 ∆rG' reverse coupling for R_TAGURr + simultaneous use for R_TAGURr  (cytosol)

603. transformed Gibbs energy of reaction for TAGURr
   ∆rG' for R_TAGURr + ∆rG' reverse coupling for R_TAGURr <-> ∆rG' forward coupling for R_TAGURr  (cytosol)

604. forward use variable for TAGURr
   1000 flux forward coupling for R_TAGURr -> 1000 ∆rG' forward coupling for R_TAGURr + simultaneous use for R_TAGURr  (cytosol)

605. forward use variable for PGLYCP
   1000 flux forward coupling for R_PGLYCP -> 1000 ∆rG' forward coupling for R_PGLYCP  (cytosol)

606. forward use variable for 2DGULRx
   1000 flux forward coupling for R_2DGULRx -> 1000 ∆rG' forward coupling for R_2DGULRx  (cytosol)

607. transformed Gibbs energy of reaction for 2DGULRx
   ∆rG' for R_2DGULRx <-> ∆rG' forward coupling for R_2DGULRx  (cytosol)

608. forward use variable for DKGLCNR2y
   1000 flux forward coupling for R_DKGLCNR2y -> 1000 ∆rG' forward coupling for R_DKGLCNR2y  (cytosol)

609. transformed Gibbs energy of reaction for DKGLCNR2y
   ∆rG' for R_DKGLCNR2y <-> ∆rG' forward coupling for R_DKGLCNR2y  (cytosol)

610. forward use variable for G1PTT
   1000 flux forward coupling for R_G1PTT -> 1000 ∆rG' forward coupling for R_G1PTT  (cytosol)

611. transformed Gibbs energy of reaction for G1PTT
   ∆rG' for R_G1PTT <-> ∆rG' forward coupling for R_G1PTT  (cytosol)

612. forward use variable for TDPGDH
   1000 flux forward coupling for R_TDPGDH -> 1000 ∆rG' forward coupling for R_TDPGDH  (cytosol)

613. transformed Gibbs energy of reaction for TDPGDH
   ∆rG' for R_TDPGDH <-> ∆rG' forward coupling for R_TDPGDH  (cytosol)

614. forward use variable for ADCS
   1000 flux forward coupling for R_ADCS -> 1000 ∆rG' forward coupling for R_ADCS  (cytosol)

615. transformed Gibbs energy of reaction for ADCS
   ∆rG' for R_ADCS <-> ∆rG' forward coupling for R_ADCS  (cytosol)

616. forward use variable for ADCL
   1000 flux forward coupling for R_ADCL -> 1000 ∆rG' forward coupling for R_ADCL  (cytosol)

617. transformed Gibbs energy of reaction for ADCL
   ∆rG' for R_ADCL <-> ∆rG' forward coupling for R_ADCL  (cytosol)

618. forward use variable for 2DGULRy
   1000 flux forward coupling for R_2DGULRy -> 1000 ∆rG' forward coupling for R_2DGULRy  (cytosol)

619. transformed Gibbs energy of reaction for 2DGULRy
   ∆rG' for R_2DGULRy <-> ∆rG' forward coupling for R_2DGULRy  (cytosol)

620. forward use variable for DHAPT
   1000 flux forward coupling for R_DHAPT -> 1000 ∆rG' forward coupling for R_DHAPT  (cytosol)

621. transformed Gibbs energy of reaction for DHAPT
   ∆rG' for R_DHAPT <-> ∆rG' forward coupling for R_DHAPT  (cytosol)

622. forward use variable for UDPGALM
   1000 flux forward coupling for R_UDPGALM -> 1000 ∆rG' forward coupling for R_UDPGALM  (cytosol)

623. transformed Gibbs energy of reaction for UDPGALM
   ∆rG' for R_UDPGALM <-> ∆rG' forward coupling for R_UDPGALM  (cytosol)

624. forward use variable for TDPDRE
   1000 flux forward coupling for R_TDPDRE -> 1000 ∆rG' forward coupling for R_TDPDRE  (cytosol)

625. transformed Gibbs energy of reaction for TDPDRE
   ∆rG' for R_TDPDRE <-> ∆rG' forward coupling for R_TDPDRE  (cytosol)

626. forward use variable for TDPDRR
   1000 flux forward coupling for R_TDPDRR -> 1000 ∆rG' forward coupling for R_TDPDRR  (cytosol)

627. transformed Gibbs energy of reaction for TDPDRR
   ∆rG' for R_TDPDRR <-> ∆rG' forward coupling for R_TDPDRR  (cytosol)

628. reverse use variable for UMPK
   1000 flux reverse coupling for R_UMPK -> 1000 ∆rG' reverse coupling for R_UMPK + simultaneous use for R_UMPK  (cytosol)

629. transformed Gibbs energy of reaction for UMPK
   ∆rG' for R_UMPK + ∆rG' reverse coupling for R_UMPK <-> ∆rG' forward coupling for R_UMPK  (cytosol)

630. forward use variable for UMPK
   1000 flux forward coupling for R_UMPK -> 1000 ∆rG' forward coupling for R_UMPK + simultaneous use for R_UMPK  (cytosol)

631. forward use variable for RZ5PP
   1000 flux forward coupling for R_RZ5PP -> 1000 ∆rG' forward coupling for R_RZ5PP  (cytosol)

632. transformed Gibbs energy of reaction for RZ5PP
   ∆rG' for R_RZ5PP <-> ∆rG' forward coupling for R_RZ5PP  (cytosol)

633. reverse use variable for DDPGALA
   1000 flux reverse coupling for R_DDPGALA -> 1000 ∆rG' reverse coupling for R_DDPGALA + simultaneous use for R_DDPGALA  (cytosol)

634. transformed Gibbs energy of reaction for DDPGALA
   ∆rG' for R_DDPGALA + ∆rG' reverse coupling for R_DDPGALA <-> ∆rG' forward coupling for R_DDPGALA  (cytosol)

635. forward use variable for DDPGALA
   1000 flux forward coupling for R_DDPGALA -> 1000 ∆rG' forward coupling for R_DDPGALA + simultaneous use for R_DDPGALA  (cytosol)

636. forward use variable for DURIK1
   1000 flux forward coupling for R_DURIK1 -> 1000 ∆rG' forward coupling for R_DURIK1  (cytosol)

637. transformed Gibbs energy of reaction for DURIK1
   ∆rG' for R_DURIK1 <-> ∆rG' forward coupling for R_DURIK1  (cytosol)

638. forward use variable for G3PD6
   1000 flux forward coupling for R_G3PD6 -> 1000 ∆rG' forward coupling for R_G3PD6  (cytosol)

639. transformed Gibbs energy of reaction for G3PD6
   ∆rG' for R_G3PD6 <-> ∆rG' forward coupling for R_G3PD6  (cytosol)

640. forward use variable for ALLTN
   1000 flux forward coupling for R_ALLTN -> 1000 ∆rG' forward coupling for R_ALLTN  (cytosol)

641. transformed Gibbs energy of reaction for ALLTN
   ∆rG' for R_ALLTN <-> ∆rG' forward coupling for R_ALLTN  (cytosol)

642. forward use variable for UAPGR
   1000 flux forward coupling for R_UAPGR -> 1000 ∆rG' forward coupling for R_UAPGR  (cytosol)

643. transformed Gibbs energy of reaction for UAPGR
   ∆rG' for R_UAPGR <-> ∆rG' forward coupling for R_UAPGR  (cytosol)

644. forward use variable for UPPRT
   1000 flux forward coupling for R_UPPRT -> 1000 ∆rG' forward coupling for R_UPPRT  (cytosol)

645. transformed Gibbs energy of reaction for UPPRT
   ∆rG' for R_UPPRT <-> ∆rG' forward coupling for R_UPPRT  (cytosol)

646. forward use variable for NTD9
   1000 flux forward coupling for R_NTD9 -> 1000 ∆rG' forward coupling for R_NTD9  (cytosol)

647. transformed Gibbs energy of reaction for NTD9
   ∆rG' for R_NTD9 <-> ∆rG' forward coupling for R_NTD9  (cytosol)

648. forward use variable for CTPS2
   1000 flux forward coupling for R_CTPS2 -> 1000 ∆rG' forward coupling for R_CTPS2  (cytosol)

649. transformed Gibbs energy of reaction for CTPS2
   ∆rG' for R_CTPS2 <-> ∆rG' forward coupling for R_CTPS2  (cytosol)

650. forward use variable for NTD1
   1000 flux forward coupling for R_NTD1 -> 1000 ∆rG' forward coupling for R_NTD1  (cytosol)

651. transformed Gibbs energy of reaction for NTD1
   ∆rG' for R_NTD1 <-> ∆rG' forward coupling for R_NTD1  (cytosol)

652. forward use variable for NTD7
   1000 flux forward coupling for R_NTD7 -> 1000 ∆rG' forward coupling for R_NTD7  (cytosol)

653. transformed Gibbs energy of reaction for NTD7
   ∆rG' for R_NTD7 <-> ∆rG' forward coupling for R_NTD7  (cytosol)

654. forward use variable for PAPPT3
   1000 flux forward coupling for R_PAPPT3 -> 1000 ∆rG' forward coupling for R_PAPPT3  (cytosol)

655. transformed Gibbs energy of reaction for PAPPT3
   ∆rG' for R_PAPPT3 <-> ∆rG' forward coupling for R_PAPPT3  (cytosol)

656. forward use variable for UAGPT3
   1000 flux forward coupling for R_UAGPT3 -> 1000 ∆rG' forward coupling for R_UAGPT3  (cytosol)

657. transformed Gibbs energy of reaction for UAGPT3
   ∆rG' for R_UAGPT3 <-> ∆rG' forward coupling for R_UAGPT3  (cytosol)

658. reverse use variable for NDPK7
   1000 flux reverse coupling for R_NDPK7 -> 1000 ∆rG' reverse coupling for R_NDPK7 + simultaneous use for R_NDPK7  (cytosol)

659. transformed Gibbs energy of reaction for NDPK7
   ∆rG' for R_NDPK7 + ∆rG' reverse coupling for R_NDPK7 <-> ∆rG' forward coupling for R_NDPK7  (cytosol)

660. forward use variable for NDPK7
   1000 flux forward coupling for R_NDPK7 -> 1000 ∆rG' forward coupling for R_NDPK7 + simultaneous use for R_NDPK7  (cytosol)

661. forward use variable for AOBUTDs
   1000 flux forward coupling for R_AOBUTDs -> 1000 ∆rG' forward coupling for R_AOBUTDs  (cytosol)

662. transformed Gibbs energy of reaction for AOBUTDs
   ∆rG' for R_AOBUTDs <-> ∆rG' forward coupling for R_AOBUTDs  (cytosol)

663. reverse use variable for GLYAT
   1000 flux reverse coupling for R_GLYAT -> 1000 ∆rG' reverse coupling for R_GLYAT + simultaneous use for R_GLYAT  (cytosol)

664. transformed Gibbs energy of reaction for GLYAT
   ∆rG' for R_GLYAT + ∆rG' reverse coupling for R_GLYAT <-> ∆rG' forward coupling for R_GLYAT  (cytosol)

665. forward use variable for GLYAT
   1000 flux forward coupling for R_GLYAT -> 1000 ∆rG' forward coupling for R_GLYAT + simultaneous use for R_GLYAT  (cytosol)

666. forward use variable for ADNUC
   1000 flux forward coupling for R_ADNUC -> 1000 ∆rG' forward coupling for R_ADNUC  (cytosol)

667. transformed Gibbs energy of reaction for ADNUC
   ∆rG' for R_ADNUC <-> ∆rG' forward coupling for R_ADNUC  (cytosol)

668. forward use variable for GMHEPPA
   1000 flux forward coupling for R_GMHEPPA -> 1000 ∆rG' forward coupling for R_GMHEPPA  (cytosol)

669. transformed Gibbs energy of reaction for GMHEPPA
   ∆rG' for R_GMHEPPA <-> ∆rG' forward coupling for R_GMHEPPA  (cytosol)

670. forward use variable for S7PI
   1000 flux forward coupling for R_S7PI -> 1000 ∆rG' forward coupling for R_S7PI  (cytosol)

671. transformed Gibbs energy of reaction for S7PI
   ∆rG' for R_S7PI <-> ∆rG' forward coupling for R_S7PI  (cytosol)

672. forward use variable for TRPS3
   1000 flux forward coupling for R_TRPS3 -> 1000 ∆rG' forward coupling for R_TRPS3  (cytosol)

673. transformed Gibbs energy of reaction for TRPS3
   ∆rG' for R_TRPS3 <-> ∆rG' forward coupling for R_TRPS3  (cytosol)

674. reverse use variable for F6PA
   1000 flux reverse coupling for R_F6PA -> 1000 ∆rG' reverse coupling for R_F6PA + simultaneous use for R_F6PA  (cytosol)

675. transformed Gibbs energy of reaction for F6PA
   ∆rG' for R_F6PA + ∆rG' reverse coupling for R_F6PA <-> ∆rG' forward coupling for R_F6PA  (cytosol)

676. forward use variable for F6PA
   1000 flux forward coupling for R_F6PA -> 1000 ∆rG' forward coupling for R_F6PA + simultaneous use for R_F6PA  (cytosol)

677. forward use variable for AGMHE
   1000 flux forward coupling for R_AGMHE -> 1000 ∆rG' forward coupling for R_AGMHE  (cytosol)

678. transformed Gibbs energy of reaction for AGMHE
   ∆rG' for R_AGMHE <-> ∆rG' forward coupling for R_AGMHE  (cytosol)

679. reverse use variable for CRNBTCT
   1000 flux reverse coupling for R_CRNBTCT -> 1000 ∆rG' reverse coupling for R_CRNBTCT + simultaneous use for R_CRNBTCT  (cytosol)

680. transformed Gibbs energy of reaction for CRNBTCT
   ∆rG' for R_CRNBTCT + ∆rG' reverse coupling for R_CRNBTCT <-> ∆rG' forward coupling for R_CRNBTCT  (cytosol)

681. forward use variable for CRNBTCT
   1000 flux forward coupling for R_CRNBTCT -> 1000 ∆rG' forward coupling for R_CRNBTCT + simultaneous use for R_CRNBTCT  (cytosol)

682. forward use variable for NTD10
   1000 flux forward coupling for R_NTD10 -> 1000 ∆rG' forward coupling for R_NTD10  (cytosol)

683. transformed Gibbs energy of reaction for NTD10
   ∆rG' for R_NTD10 <-> ∆rG' forward coupling for R_NTD10  (cytosol)

684. reverse use variable for CRNCDH
   1000 flux reverse coupling for R_CRNCDH -> 1000 ∆rG' reverse coupling for R_CRNCDH + simultaneous use for R_CRNCDH  (cytosol)

685. transformed Gibbs energy of reaction for CRNCDH
   ∆rG' for R_CRNCDH + ∆rG' reverse coupling for R_CRNCDH <-> ∆rG' forward coupling for R_CRNCDH  (cytosol)

686. forward use variable for CRNCDH
   1000 flux forward coupling for R_CRNCDH -> 1000 ∆rG' forward coupling for R_CRNCDH + simultaneous use for R_CRNCDH  (cytosol)

687. forward use variable for GMHEPAT
   1000 flux forward coupling for R_GMHEPAT -> 1000 ∆rG' forward coupling for R_GMHEPAT  (cytosol)

688. transformed Gibbs energy of reaction for GMHEPAT
   ∆rG' for R_GMHEPAT <-> ∆rG' forward coupling for R_GMHEPAT  (cytosol)

689. forward use variable for ADPT
   1000 flux forward coupling for R_ADPT -> 1000 ∆rG' forward coupling for R_ADPT  (cytosol)

690. transformed Gibbs energy of reaction for ADPT
   ∆rG' for R_ADPT <-> ∆rG' forward coupling for R_ADPT  (cytosol)

691. reverse use variable for IDOND
   1000 flux reverse coupling for R_IDOND -> 1000 ∆rG' reverse coupling for R_IDOND + simultaneous use for R_IDOND  (cytosol)

692. transformed Gibbs energy of reaction for IDOND
   ∆rG' for R_IDOND + ∆rG' reverse coupling for R_IDOND <-> ∆rG' forward coupling for R_IDOND  (cytosol)

693. forward use variable for IDOND
   1000 flux forward coupling for R_IDOND -> 1000 ∆rG' forward coupling for R_IDOND + simultaneous use for R_IDOND  (cytosol)

694. forward use variable for IDOND2
   1000 flux forward coupling for R_IDOND2 -> 1000 ∆rG' forward coupling for R_IDOND2  (cytosol)

695. transformed Gibbs energy of reaction for IDOND2
   ∆rG' for R_IDOND2 <-> ∆rG' forward coupling for R_IDOND2  (cytosol)

696. forward use variable for FADRx
   1000 flux forward coupling for R_FADRx -> 1000 ∆rG' forward coupling for R_FADRx  (cytosol)

697. transformed Gibbs energy of reaction for FADRx
   ∆rG' for R_FADRx <-> ∆rG' forward coupling for R_FADRx  (cytosol)

698. forward use variable for GTPDPK
   1000 flux forward coupling for R_GTPDPK -> 1000 ∆rG' forward coupling for R_GTPDPK  (cytosol)

699. transformed Gibbs energy of reaction for GTPDPK
   ∆rG' for R_GTPDPK <-> ∆rG' forward coupling for R_GTPDPK  (cytosol)

700. forward use variable for NADN
   1000 flux forward coupling for R_NADN -> 1000 ∆rG' forward coupling for R_NADN  (cytosol)

701. transformed Gibbs energy of reaction for NADN
   ∆rG' for R_NADN <-> ∆rG' forward coupling for R_NADN  (cytosol)

702. forward use variable for GLYCLTDx
   1000 flux forward coupling for R_GLYCLTDx -> 1000 ∆rG' forward coupling for R_GLYCLTDx  (cytosol)

703. transformed Gibbs energy of reaction for GLYCLTDx
   ∆rG' for R_GLYCLTDx <-> ∆rG' forward coupling for R_GLYCLTDx  (cytosol)

704. reverse use variable for ADK1
   1000 flux reverse coupling for R_ADK1 -> 1000 ∆rG' reverse coupling for R_ADK1 + simultaneous use for R_ADK1  (cytosol)

705. transformed Gibbs energy of reaction for ADK1
   ∆rG' for R_ADK1 + ∆rG' reverse coupling for R_ADK1 <-> ∆rG' forward coupling for R_ADK1  (cytosol)

706. forward use variable for ADK1
   1000 flux forward coupling for R_ADK1 -> 1000 ∆rG' forward coupling for R_ADK1 + simultaneous use for R_ADK1  (cytosol)

707. reverse use variable for NDPK2
   1000 flux reverse coupling for R_NDPK2 -> 1000 ∆rG' reverse coupling for R_NDPK2 + simultaneous use for R_NDPK2  (cytosol)

708. transformed Gibbs energy of reaction for NDPK2
   ∆rG' for R_NDPK2 + ∆rG' reverse coupling for R_NDPK2 <-> ∆rG' forward coupling for R_NDPK2  (cytosol)

709. forward use variable for NDPK2
   1000 flux forward coupling for R_NDPK2 -> 1000 ∆rG' forward coupling for R_NDPK2 + simultaneous use for R_NDPK2  (cytosol)

710. reverse use variable for NDPK3
   1000 flux reverse coupling for R_NDPK3 -> 1000 ∆rG' reverse coupling for R_NDPK3 + simultaneous use for R_NDPK3  (cytosol)

711. transformed Gibbs energy of reaction for NDPK3
   ∆rG' for R_NDPK3 + ∆rG' reverse coupling for R_NDPK3 <-> ∆rG' forward coupling for R_NDPK3  (cytosol)

712. forward use variable for NDPK3
   1000 flux forward coupling for R_NDPK3 -> 1000 ∆rG' forward coupling for R_NDPK3 + simultaneous use for R_NDPK3  (cytosol)